One subsystem of SRR9205925.asm1 (Gibbons-Lab/2021_microbiome_course_data), a genome-scale metabolic model of an organism or community that the file does not name: 31 reactions and 21 genes.
The model file names no subsystems; reactions are grouped by the subsystem or pathway that their identifiers have in BiGG, VMH, KEGG or MetaCyc, so a group may be only a fragment of its pathway.

- (S)-2-Acetolactate -> 2-Oxo-3-hydroxyisovalerate in the cytosol. 2-Acetolactate methylmutase, encoded by k141_133_240.
- (R)-2,3-Dihydroxy-3-methylbutanoate + NADP+ <-> 2-Oxo-3-hydroxyisovalerate + H+ + NADPH in the cytosol. (R)-2,3-Dihydroxy-3-methylbutanoate:NADP+ oxidoreductase, encoded by k141_133_240.
- 2 methylbutyraldehyde + H2O + NAD+ <-> 2 methyl butanoic acid + 2 H+ + NADH in the cytosol. 2 methylbutanal dehydrogenase acid forming, no gene assigned.
- (S)-2-Acetolactate + Thiamine diphosphate <-> Hydroxy ethyl Thiamin diphosphate + Pyruvate in the cytosol. Acetolactate synthase (EC 2.2.1.6), encoded by k141_133_243.
- O-Acetyl-L-serine + Reduced thioredoxin + Thiosulfate -> Acetate + L-Cysteine + Sulfite + Oxidized thioredoxin + H+ in the cytosol. O3-Acetyl-L-serine acetate-lyase (adding hydrogen sulfide), encoded by k141_8_7.
- 2-Oxoglutarate + L-Cysteine -> L-Glutamate + Mercaptopyruvate in the cytosol. Aspartate transaminase, encoded by k141_47_11.
- L-Alanine + H2O + NAD+ -> H+ + NADH + Ammonium + Pyruvate in the cytosol. L-alanine dehydrogenase (EC 1.4.1.1), encoded by k141_112_43.
- 4-Phospho-L-aspartate + NADPH + H+ <-> L-Aspartate 4-semialdehyde + NADP+ + Phosphate in the cytosol. Aspartate-semialdehyde dehydrogenase, encoded by k141_83_133.
- L-Aspartate 4-semialdehyde + H+ + NADPH + Putrescine -> Carboxyspermidine + H2O + NADP+ in the cytosol. Carboxyspermidine dehydrogenase (EC 1.5.1.43), encoded by k141_121_59.
- Carboxyspermidine + H+ -> CO2 + Spermidine in the cytosol. Carboxynorspermidine decarboxylase (EC 4.1.1.96), encoded by k141_110_33.
- 2 ATP + L-Glutamine + H2O + Bicarbonate -> 2 ADP + Carbamoyl phosphate + L-Glutamate + 2 H+ + Phosphate in the cytosol. Carbamoyl-phosphate synthase (glutamine-hydrolysing), encoded by k141_67_21 and k141_67_22.
- D-Erythrose 4-phosphate + H2O + Phosphoenolpyruvate -> 2-Dehydro-3-deoxy-D-arabino-heptonate 7-phosphate + Phosphate in the cytosol. 3-deoxy-D-arabino-heptulosonate 7-phosphate synthetase, encoded by k141_66_22.
- Acetyl-CoA + 2-Oxoglutarate + H2O + 2 H+ -> CoA + 2 Hydroxybutane 1 2 4 tricarboxylate C7H7O7 in the cytosol. Homocitrate synthase, encoded by k141_81_2 or k141_81_5.
- 3-Carboxy-2-hydroxy-4-methylpentanoate + NAD+ -> (2S)-2-isopropyl-3-oxosuccinate + H+ + NADH in the cytosol. 3-isopropylmalate dehydrogenase, encoded by k141_81_6.
- (2S)-2-isopropyl-3-oxosuccinate + H+ -> 4-Methyl-2-oxopentanoate + CO2 in the cytosol. (2S)-2-isopropyl-3-oxosuccinate decarboxylation (spontaneous), no gene assigned.
- L-Arogenate + Oxaloacetate <-> L-Aspartate + Prephenate + H+ in the cytosol. L-Aspartate 2-oxoglutarate aminotransferase, encoded by k141_67_11.
- L-Aspartate + ATP + L-Citrulline -> AMP + N(omega)-(L-Arginino)succinate + Diphosphate + H+ in the cytosol. Argininosuccinate synthase, reversible, encoded by k141_31_30.
- LL-2,6-Diaminoheptanedioate + 2-Oxoglutarate -> L-Glutamate + H2O + H+ + 2,3,4,5-Tetrahydrodipicolinate in the cytosol. LL-diaminopimelate aminotransferase (EC 2.6.1.83), encoded by k141_67_11.
- L-Histidinol + NAD+ -> H+ + L-Histidinal + NADH in the cytosol. L-Histidinol NAD oxidoreductase, encoded by k141_89_63.
- H2O + L-Histidinal + NAD+ -> 2 H+ + L-Histidine + NADH in the cytosol. L-Histidinal NAD oxidoreductase, encoded by k141_89_63.
- H2O + 1-(5-Phosphoribosyl)-ATP -> Diphosphate + 1-(5-Phosphoribosyl)-AMP + H+ in the cytosol. Phosphoribosyl-ATP pyrophosphatase, encoded by k141_41_134.
- 2-Methylbutanoyl-CoA + Phosphate -> 2 methylbutanoyl p + CoA in the cytosol. 2 oxobutanoyl coa phosphotransacetylation, encoded by k141_83_187.
- 2 methylbutanoyl p + ADP -> 2 methyl butanoic acid + ATP in the cytosol. 2 methylbutanoyl p acyl kinase, encoded by k141_83_188.
- Isovaleryl-CoA + Phosphate -> CoA + Isovaleryl phosphate in the cytosol. Isovaleryl coa phosphotransacetylation, encoded by k141_83_187.
- ADP + Isovaleryl phosphate -> 3 methylbutanoic acid + ATP in the cytosol. Isovaleryl p acyl kinase, encoded by k141_83_188.
- Isobutyryl-CoA + Phosphate -> CoA + Isobutyryl phosphate in the cytosol. Isobutyryl phosphotransacetylase, encoded by k141_83_187.
- ADP + Isobutyryl phosphate -> 2 methylpropanoic acid + ATP in the cytosol. Isobutyryl p acyl kinase, encoded by k141_83_188.
- 2 methylpropanoic acid [cytosol] + H+ [cytosol] <-> 2 methylpropanoic acid [extracellular space] + H+ [extracellular space]. 2 methylpropanoic acid transport H symport, no gene assigned.
- H2O + L-Threonine O-3-phosphate <-> Phosphate + L-Threonine in the cytosol. Phospho-threonine phosphatase, no gene assigned.
- ATP + Shikimate -> ADP + Shikimate 5-phosphate + H+ in the cytosol. Shikimate kinase, encoded by k141_116_25.
- L-Homoserine + O-Phospho-L-serine -> O-Phospho-L-homoserine + L-Serine in the cytosol. Phosphoserine:homoserine phosphotransferase, no gene assigned.

Genes: k141_133_240, k141_83_188, k141_133_243, k141_8_7, k141_112_43, k141_31_30, k141_83_133, k141_47_11, k141_67_21, k141_67_22, k141_110_33, k141_121_59, k141_66_22, k141_81_2, k141_81_5, k141_81_6, k141_67_11, k141_89_63, k141_41_134, k141_83_187, k141_116_25

Subsystem: Amino Acid Metabolism